A KEGG organism pathway
Organism: Escherichia coli O18:K1 PMV-1 (ExPEC) (Prokaryotes > Bacteria > Enterobacteria > Escherichia)
Projected from a reference pathway through KEGG orthologs, so not all of it need apply to this organism.

## Reaction sequence 1
Step 1: L-Glutamate => 4-Aminobutanoate. L-Glutamate <=> 4-Aminobutanoate + CO2 (R00261, EC 4.1.1.15). Catalysed by glutamate decarboxylase: gadB (ECOPMV1_01626), gadA (ECOPMV1_03849).
Step 2: 4-Aminobutanoate <=> Succinate semialdehyde. 4-Aminobutanoate + 2-Oxoglutarate <=> Succinate semialdehyde + L-Glutamate (R01648, EC 2.6.1.19). Catalysed by 4-aminobutyrate aminotransferase / (S)-3-amino-2-methylpropionate transaminase / 5-aminovalerate transaminase: gabT (ECOPMV1_02914).
Step 3: Succinate semialdehyde => Succinate. Succinate semialdehyde + NAD+ + H2O <=> Succinate + NADH + H+ (R00713, EC 1.2.1.16, 1.2.1.24). Catalysed by succinate-semialdehyde dehydrogenase / glutarate-semialdehyde dehydrogenase: gabD (ECOPMV1_02913); succinate-semialdehyde dehydrogenase: sad (ECOPMV1_01652). Alternatively: Succinate semialdehyde + NADP+ + H2O <=> Succinate + NADPH + H+ (R00714, EC 1.2.1.16, 1.2.1.79). Catalysed by succinate-semialdehyde dehydrogenase / glutarate-semialdehyde dehydrogenase: gabD; succinate-semialdehyde dehydrogenase: sad.

## Further reactions
L-Glutamate <=> Ammonia + 2-Oxoglutarate. L-Glutamate + NADP+ + H2O <=> 2-Oxoglutarate + Ammonia + NADPH + H+ (R00248, EC 1.4.1.13, 1.4.1.4). Catalysed by glutamate dehydrogenase (NADP+): gdhA (ECOPMV1_01859); glutamate synthase (NADPH) large chain: gltB (ECOPMV1_03524); glutamate synthase (NADPH) small chain: gltD_4 (ECOPMV1_03525).
L-Glutamine + 2-Oxoglutarate => L-Glutamate. 2 L-Glutamate + NADP+ <=> L-Glutamine + 2-Oxoglutarate + NADPH + H+ (R00114, EC 1.4.1.13). Catalysed by glutamate synthase (NADPH) large chain: gltB; glutamate synthase (NADPH) small chain: gltD_4.
L-Glutamate => L-Glutamine. ATP + L-Glutamate + Ammonia <=> ADP + Orthophosphate + L-Glutamine (R00253, EC 6.3.1.2). Catalysed by glutamine synthetase: glnA (ECOPMV1_04233).
L-Glutamine => Ammonia + L-Glutamate. L-Glutamine + H2O <=> L-Glutamate + Ammonia (R00256, EC 3.5.1.2, 6.3.5.5). Catalysed by glutaminase: glsA1 (ECOPMV1_00475), glsA (ECOPMV1_01651); carbamoyl-phosphate synthase large subunit: carB (ECOPMV1_00032); carbamoyl-phosphate synthase small subunit: carA (ECOPMV1_00031).
L-Glutamine => Carbamoyl phosphate. 2 ATP + L-Glutamine + HCO3- + H2O <=> 2 ADP + Orthophosphate + L-Glutamate + Carbamoyl phosphate (R00575, EC 6.3.5.5). Catalysed by carbamoyl-phosphate synthase large subunit: carB; carbamoyl-phosphate synthase small subunit: carA.
2-Oxoglutaramate => 2-Oxoglutarate. 2-Oxoglutaramate + H2O <=> 2-Oxoglutarate + Ammonia (R00269, EC 3.5.1.3). Catalysed by omega-amidase: ramA_1 (ECOPMV1_00251).
L-Glutamine => D-Glucosamine 6-phosphate. L-Glutamine + D-Fructose 6-phosphate <=> L-Glutamate + D-Glucosamine 6-phosphate (R00768, EC 2.6.1.16). Catalysed by glutamine---fructose-6-phosphate transaminase (isomerizing): glmS (ECOPMV1_04066).
L-Glutamine => 5-Phosphoribosylamine. 5-Phosphoribosylamine + Diphosphate + L-Glutamate <=> L-Glutamine + 5-Phospho-alpha-D-ribose 1-diphosphate + H2O (R01072, EC 2.4.2.14). Catalysed by amidophosphoribosyltransferase: purF (ECOPMV1_02471).
(S)-1-Pyrroline-5-carboxylate <=> L-Glutamate. (S)-1-Pyrroline-5-carboxylate + NAD+ + 2 H2O <=> L-Glutamate + NADH + H+ (R00707, EC 1.2.1.88). Catalysed by RHH-type transcriptional regulator, proline utilization regulon repressor / proline dehydrogenase / delta 1-pyrroline-5-carboxylate dehydrogenase: putA (ECOPMV1_01036).
(S)-1-Pyrroline-5-carboxylate <=> L-Glutamate. (S)-1-Pyrroline-5-carboxylate + NADP+ + 2 H2O <=> L-Glutamate + NADPH + H+ (R00708, EC 1.2.1.88). Catalysed by RHH-type transcriptional regulator, proline utilization regulon repressor / proline dehydrogenase / delta 1-pyrroline-5-carboxylate dehydrogenase: putA.
L-Alanine <=> Pyruvate. L-Alanine + 2-Oxoglutarate <=> Pyruvate + L-Glutamate (R00258, EC 2.6.1.2). Catalysed by alanine-synthesizing transaminase: ECOPMV1_02449.
2-Oxosuccinamate => Oxaloacetate. 2-Oxosuccinamate + H2O <=> Oxaloacetate + Ammonia (R00348, EC 3.5.1.3). Catalysed by omega-amidase: ramA_1.
L-Aspartate <=> Oxaloacetate. L-Aspartate + 2-Oxoglutarate <=> Oxaloacetate + L-Glutamate (R00355, EC 2.6.1.1). Catalysed by aspartate aminotransferase: aspC_1 (ECOPMV1_00965).
L-Aspartate => Oxaloacetate. L-Aspartate + H2O + Oxygen <=> Oxaloacetate + Ammonia + Hydrogen peroxide (R00357, EC 1.4.3.16). Catalysed by L-aspartate oxidase: nadB (ECOPMV1_02756).
L-Aspartate => L-Asparagine. ATP + L-Aspartate + Ammonia <=> AMP + Diphosphate + L-Asparagine (R00483, EC 6.3.1.1). Catalysed by aspartate--ammonia ligase: asnA (ECOPMV1_04082).
L-Asparagine => L-Aspartate. L-Asparagine + H2O <=> L-Aspartate + Ammonia (R00485, EC 3.5.1.1). Catalysed by L-asparaginase: ansA (ECOPMV1_01864), ansB (ECOPMV1_03230); L-asparaginase / beta-aspartyl-peptidase: iaaA (ECOPMV1_00830).
L-Aspartate => Fumarate. L-Aspartate <=> Fumarate + Ammonia (R00490, EC 4.3.1.1). Catalysed by aspartate ammonia-lyase: aspA (ECOPMV1_04599).
L-Aspartate <=> L-Asparagine. ATP + L-Aspartate + L-Glutamine + H2O <=> AMP + Diphosphate + L-Asparagine + L-Glutamate (R00578, EC 6.3.5.4). Catalysed by asparagine synthase (glutamine-hydrolysing): asnB (ECOPMV1_00680).
L-Aspartate => N6-(1,2-Dicarboxyethyl)-AMP. GTP + IMP + L-Aspartate <=> GDP + Orthophosphate + N6-(1,2-Dicarboxyethyl)-AMP (R01135, EC 6.3.4.4). Catalysed by adenylosuccinate synthase: purA (ECOPMV1_04641).
N6-(1,2-Dicarboxyethyl)-AMP => Fumarate. N6-(1,2-Dicarboxyethyl)-AMP <=> Fumarate + AMP (R01083, EC 4.3.2.2). Catalysed by adenylosuccinate lyase: purB (ECOPMV1_01210).
L-Aspartate => N-Carbamoyl-L-aspartate. Carbamoyl phosphate + L-Aspartate <=> Orthophosphate + N-Carbamoyl-L-aspartate (R01397, EC 2.1.3.2). Catalysed by aspartate carbamoyltransferase catalytic subunit: pyrB (ECOPMV1_04715); aspartate carbamoyltransferase regulatory subunit: pyrI (ECOPMV1_04714).
L-Aspartate => N-(L-Arginino)succinate. ATP + L-Citrulline + L-Aspartate <=> AMP + Diphosphate + N-(L-Arginino)succinate (R01954, EC 6.3.4.5). Catalysed by argininosuccinate synthase: argG (ECOPMV1_03481).
N-(L-Arginino)succinate => Fumarate. N-(L-Arginino)succinate <=> Fumarate + L-Arginine (R01086, EC 4.3.2.1). Catalysed by argininosuccinate lyase: argH (ECOPMV1_04363).

## Compounds on the reference map, across all species
Ammonia; Pyruvate; L-Glutamate; 2-Oxoglutarate; Oxaloacetate; L-Alanine; Succinate; L-Aspartate; L-Glutamine; Fumarate; L-Asparagine; Citrate; Carbamoyl phosphate; Succinate semialdehyde; 4-Aminobutanoate; D-Glucosamine 6-phosphate; D-Aspartate; N-Carbamoyl-L-aspartate; 2-Oxoglutaramate; N-Acetyl-L-aspartate; 2-Oxosuccinamate; 5-Phosphoribosylamine; N-(L-Arginino)succinate; N6-(1,2-Dicarboxyethyl)-AMP; (S)-1-Pyrroline-5-carboxylate; N-Acetylaspartylglutamate; beta-Citryl-L-glutamate; N-Acetylaspartylglutamylglutamate

This pathway is Alanine, aspartate and glutamate metabolism - Escherichia coli O18:K1 PMV-1 (ExPEC).
KEGG pathway ecoi00250
Class: Metabolism > Amino acid metabolism

## Modules complete in this genome
GABA (gamma-Aminobutyrate) shunt (M00027)

## Related pathways
Glycolysis / Gluconeogenesis; Citrate cycle (TCA cycle); Arginine biosynthesis; Purine metabolism; Pyrimidine metabolism; Glycine, serine and threonine metabolism; Monobactam biosynthesis; Lysine biosynthesis; Arginine and proline metabolism; Histidine metabolism; beta-Alanine metabolism; Cyanoamino acid metabolism; D-Amino acid metabolism; Glutathione metabolism; Amino sugar and nucleotide sugar metabolism; Pyruvate metabolism; Glyoxylate and dicarboxylate metabolism; Butanoate metabolism; C5-Branched dibasic acid metabolism; Nicotinate and nicotinamide metabolism; Pantothenate and CoA biosynthesis; Porphyrin metabolism; Nitrogen metabolism
